One subsystem of P1_D1 (Mvgnu/glyclact), a genome-scale metabolic model of an organism or community that the file does not name: 53 reactions and 114 genes.
The model file names no subsystems; reactions are grouped by the subsystem or pathway that their identifiers have in BiGG, VMH, KEGG or MetaCyc, so a group may be only a fragment of its pathway.

reaction | equation | compartment | EC | gene rule | PMID
ATP synthase (four protons for one ATP) (periplasm) | ADP [cytosol] + 4 H+ [periplasm] + Phosphate [cytosol] <-> ATP [cytosol] + H2O [cytosol] + 3 H+ [cytosol] | several | 3.6.3.14 | (LEKOLBFH_01753 and LEKOLBFH_01754 and LEKOLBFH_01755 and LEKOLBFH_01756 and LEKOLBFH_01758 and LEKOLBFH_01759) or (LEKOLBFH_01753 and LEKOLBFH_01754 and LEKOLBFH_01755 and LEKOLBFH_01756 and LEKOLBFH_01757 and LEKOLBFH_01758 and LEKOLBFH_01759 and LEKOLBFH_01760) or (LEKOLBFH_01753 and LEKOLBFH_01754 and LEKOLBFH_01755 and LEKOLBFH_01756 and LEKOLBFH_01757 and LEKOLBFH_01758 and LEKOLBFH_01759 and LEKOLBFH_01760 and LEKOLBFH_01761) | -
Cytochrome oxidase bd (ubiquinol-8: 2 protons) (periplasm) | 2 H+ [cytosol] + 0.5 O2 [cytosol] + Ubiquinol-8 [cytosol] -> H2O [cytosol] + 2 H+ [periplasm] + Ubiquinone-8 [cytosol] | several | - | LEKOLBFH_00774 or (LEKOLBFH_00773 and LEKOLBFH_00774) or (LEKOLBFH_01225 and LEKOLBFH_01226) or (LEKOLBFH_02271 and LEKOLBFH_02272) or (LEKOLBFH_00772 and LEKOLBFH_00773 and LEKOLBFH_00774) | -
Cytochrome oxidase bo3 (ubiquinol-8: 4 protons) (periplasm) | 4 H+ [cytosol] + 0.5 O2 [cytosol] + Ubiquinol-8 [cytosol] -> H2O [cytosol] + 4 H+ [periplasm] + Ubiquinone-8 [cytosol] | several | - | (LEKOLBFH_01094 and LEKOLBFH_01095 and LEKOLBFH_01096) or (LEKOLBFH_01094 and LEKOLBFH_01095 and LEKOLBFH_01096 and LEKOLBFH_01097) | -
Formate dehydrogenase (quinone-8) (periplasm) | Formate [periplasm] + 2 H+ [cytosol] + Ubiquinone-8 [cytosol] -> CO2 [periplasm] + H+ [periplasm] + Ubiquinol-8 [cytosol] | several | - | (LEKOLBFH_02324 and LEKOLBFH_02325 and LEKOLBFH_02326) or (LEKOLBFH_02324 and LEKOLBFH_04103 and LEKOLBFH_04104) or (LEKOLBFH_04103 and LEKOLBFH_04104 and LEKOLBFH_04105) | -
Formate dehydrogenase (quinone-8) (periplasm) | Formate [periplasm] + 2 H+ [cytosol] + Ubiquinone-8 [cytosol] -> CO2 [cytosol] + H+ [periplasm] + Ubiquinol-8 [cytosol] | several | 1.2.2.1 | (LEKOLBFH_02324 and LEKOLBFH_02325 and LEKOLBFH_02326) or (LEKOLBFH_04103 and LEKOLBFH_04104 and LEKOLBFH_04105) | -
Glycerol-3-phosphate dehydrogenase (ubiquinone-8) | Glycerol 3-phosphate + Ubiquinone-8 -> Dihydroxyacetone phosphate + Ubiquinol-8 | cytosol | - | LEKOLBFH_01432 or (LEKOLBFH_01907 and LEKOLBFH_01908 and LEKOLBFH_01909) | -
Glucose dehydrogenase (ubiquinone-8 as acceptor) (periplasm) | D-Glucose [periplasm] + H2O [periplasm] + Ubiquinone-8 [cytosol] -> D-Gluconate [periplasm] + H+ [periplasm] + Ubiquinol-8 [cytosol] | several | - | LEKOLBFH_00648 or LEKOLBFH_03094 | -
Hydrogenase (ubiquinone-8: 2 protons) (periplasm) | Hydrogen [cytosol] + 2 H+ [cytosol] + Ubiquinone-8 [cytosol] -> 2 H+ [periplasm] + Ubiquinol-8 [cytosol] | several | - | LEKOLBFH_01219 or (LEKOLBFH_01219 and LEKOLBFH_01220) or (LEKOLBFH_03782 and LEKOLBFH_03785) or (LEKOLBFH_01219 and LEKOLBFH_01220 and LEKOLBFH_01221) or (LEKOLBFH_03626 and LEKOLBFH_03627 and LEKOLBFH_03628 and LEKOLBFH_03629) or (LEKOLBFH_03782 and LEKOLBFH_03783 and LEKOLBFH_03784 and LEKOLBFH_03785) or (LEKOLBFH_03626 and LEKOLBFH_03627 and LEKOLBFH_03629 and LEKOLBFH_03630 and LEKOLBFH_03631) or (LEKOLBFH_03626 and LEKOLBFH_03627 and LEKOLBFH_03628 and LEKOLBFH_03629 and LEKOLBFH_03630 and LEKOLBFH_03631) | -
D-lactate dehydrogenase | D-Lactate + Ubiquinone-8 -> Pyruvate + Ubiquinol-8 | cytosol | - | LEKOLBFH_02021 | -
Pyruvate oxidase | H2O + Pyruvate + Ubiquinone-8 -> Acetate + CO2 + Ubiquinol-8 | cytosol | - | LEKOLBFH_02060 | -
L-Lactate dehydrogenase (ubiquinone) | L-Lactate + Ubiquinone-8 -> Pyruvate + Ubiquinol-8 | cytosol | 1.1.2.3 | LEKOLBFH_01594 or (LEKOLBFH_02970 and LEKOLBFH_02971 and LEKOLBFH_02972) | -
NADH dehydrogenase (ubiquinone-8 & 3 protons) (periplasm) | 4 H+ [cytosol] + NADH [cytosol] + Ubiquinone-8 [cytosol] -> 3 H+ [periplasm] + NAD+ [cytosol] + Ubiquinol-8 [cytosol] | several | 1.6.5.3 | (LEKOLBFH_01867 and LEKOLBFH_01868 and LEKOLBFH_01870 and LEKOLBFH_01873 and LEKOLBFH_01874 and LEKOLBFH_01876) or (LEKOLBFH_01866 and LEKOLBFH_01867 and LEKOLBFH_01868 and LEKOLBFH_01869 and LEKOLBFH_01870 and LEKOLBFH_01873 and LEKOLBFH_01874 and LEKOLBFH_01875 and LEKOLBFH_01876 and LEKOLBFH_01877 and LEKOLBFH_01878) or (LEKOLBFH_01866 and LEKOLBFH_01867 and LEKOLBFH_01868 and LEKOLBFH_01869 and LEKOLBFH_01870 and LEKOLBFH_01872 and LEKOLBFH_01873 and LEKOLBFH_01874 and LEKOLBFH_01875 and LEKOLBFH_01876 and LEKOLBFH_01877 and LEKOLBFH_01878) or (LEKOLBFH_01867 and LEKOLBFH_01868 and LEKOLBFH_01869 and LEKOLBFH_01870 and LEKOLBFH_01872 and LEKOLBFH_01873 and LEKOLBFH_01874 and LEKOLBFH_01875 and LEKOLBFH_01876 and LEKOLBFH_01877 and LEKOLBFH_01878 and LEKOLBFH_01879) or (LEKOLBFH_01866 and LEKOLBFH_01867 and LEKOLBFH_01868 and LEKOLBFH_01869 and LEKOLBFH_01870 and LEKOLBFH_01872 and LEKOLBFH_01873 and LEKOLBFH_01874 and LEKOLBFH_01875 and LEKOLBFH_01876 and LEKOLBFH_01877 and LEKOLBFH_01878 and LEKOLBFH_01879) | -
NADH dehydrogenase (ubiquinone-8 ) | H+ + NADH + Ubiquinone-8 -> NAD+ + Ubiquinol-8 | cytosol | - | LEKOLBFH_00343 or LEKOLBFH_00451 or LEKOLBFH_01505 or LEKOLBFH_01742 or LEKOLBFH_03181 | -
NADPH Quinone Reductase (Ubiquinone-8) | H+ + NADPH + Ubiquinone-8 -> NADP+ + Ubiquinol-8 | cytosol | - | LEKOLBFH_03808 or LEKOLBFH_04240 | -
NAD transhydrogenase | NAD+ + NADPH -> NADH + NADP+ | cytosol | 1.6.1.1, 1.6.1.2, 1.6.1.3 | LEKOLBFH_04193 or (LEKOLBFH_02406 and LEKOLBFH_02407) | -
Nitrate reductase (Ubiquinol-8) (periplasm) | 2 H+ [cytosol] + Nitrate [cytosol] + Ubiquinol-8 [cytosol] -> H2O [cytosol] + 2 H+ [periplasm] + Nitrite [cytosol] + Ubiquinone-8 [cytosol] | several | - | (LEKOLBFH_02312 and LEKOLBFH_02313 and LEKOLBFH_02314 and LEKOLBFH_02315) or (LEKOLBFH_04541 and LEKOLBFH_04542 and LEKOLBFH_04543 and LEKOLBFH_04544) | -
Nitrite Reductase (NADH) | 5 H+ + 3 NADH + Nitrite -> 2 H2O + 3 NAD+ + Ammonium | cytosol | 1.7.1.15, 1.7.1.4 | LEKOLBFH_01389 or (LEKOLBFH_01389 and LEKOLBFH_01390) | -
Polyphosphate kinase | ATP + Phosphate -> ADP + Diphosphate | cytosol | - | LEKOLBFH_03342 | -
Polyphosphate kinase | ATP + Diphosphate -> ADP + Inorganic triphosphate | cytosol | - | LEKOLBFH_03342 | -
Quinol monooxygenase (Ubiquinol-8) | 2 O2 + Ubiquinol-8 -> 2 H+ + 2 Superoxide anion + Ubiquinone-8 | cytosol | - | LEKOLBFH_03809 | -
Succinate dehydrogenase (irreversible) | Ubiquinone-8 + Succinate -> Fumarate + Ubiquinol-8 | cytosol | - | (LEKOLBFH_00803 and LEKOLBFH_00804) or (LEKOLBFH_00803 and LEKOLBFH_00804 and LEKOLBFH_00805) or (LEKOLBFH_00803 and LEKOLBFH_00804 and LEKOLBFH_00805 and LEKOLBFH_00806) | -
Tetrathionate Dehydrogenase ubiquinone 8  periplasm | Ubiquinol-8 [cytosol] + Tetrathionate [periplasm] -> 2 H+ [periplasm] + Ubiquinone-8 [cytosol] + 2 Thiosulfate [periplasm] | several | - | LEKOLBFH_00040 and LEKOLBFH_00041 and LEKOLBFH_00042 | -
Thiosulfate Dehydrogenase menaquinone 8  periplasm | 2 H+ [periplasm] + Menaquinol 8 [cytosol] + Thiosulfate [periplasm] -> Hydrogen sulfide [periplasm] + 2 H+ [cytosol] + Menaquinone 8 [cytosol] + Sulfite [periplasm] | several | - | LEKOLBFH_02451 and LEKOLBFH_02452 and LEKOLBFH_02453 | -
Formate Dehydrogenase (menaquinone-8) (periplasm) | Formate [periplasm] + 2 H+ [cytosol] + Menaquinone 8 [cytosol] -> CO2 [periplasm] + H+ [periplasm] + Menaquinol 8 [cytosol] | several | - | (LEKOLBFH_02324 and LEKOLBFH_02325 and LEKOLBFH_02326) or (LEKOLBFH_02324 and LEKOLBFH_04103 and LEKOLBFH_04104) or (LEKOLBFH_04103 and LEKOLBFH_04104 and LEKOLBFH_04105) | -
Cytochrome oxidase bd (menaquinol-8: 2 protons) (periplasm) | 2 H+ [cytosol] + Menaquinol 8 [cytosol] + 0.5 O2 [cytosol] -> H2O [cytosol] + 2 H+ [periplasm] + Menaquinone 8 [cytosol] | several | - | LEKOLBFH_00774 or LEKOLBFH_04361 or (LEKOLBFH_01225 and LEKOLBFH_01226) | -
Formate Dehydrogenase (menaquinone-8) (periplasm) | Formate [periplasm] + 2 H+ [cytosol] + Menaquinone 8 [cytosol] -> CO2 [cytosol] + H+ [periplasm] + Menaquinol 8 [cytosol] | several | 1.2.2.1 | (LEKOLBFH_02324 and LEKOLBFH_02325 and LEKOLBFH_02326) or (LEKOLBFH_04103 and LEKOLBFH_04104 and LEKOLBFH_04105) | -
Dimethyl sulfoxide reductase (Menaquinol 8) (periplasm) | Dimethyl sulfoxide [periplasm] + Menaquinol 8 [cytosol] -> Dimethyl sulfide [periplasm] + H2O [periplasm] + Menaquinone 8 [cytosol] | several | - | LEKOLBFH_00036 or LEKOLBFH_00980 or (LEKOLBFH_00980 and LEKOLBFH_00981) or (LEKOLBFH_00563 and LEKOLBFH_00565 and LEKOLBFH_02387) or (LEKOLBFH_02386 and LEKOLBFH_02387 and LEKOLBFH_02388) | -
Glycerol-3-phosphate dehydrogenase (menaquinone-8) | Glycerol 3-phosphate + Menaquinone 8 -> Dihydroxyacetone phosphate + Menaquinol 8 | cytosol | - | LEKOLBFH_01907 and LEKOLBFH_01908 and LEKOLBFH_01909 | -
Nitrate reductase (Menaquinol-8) (periplasm) | 2 H+ [cytosol] + Menaquinol 8 [cytosol] + Nitrate [cytosol] -> H2O [cytosol] + 2 H+ [periplasm] + Menaquinone 8 [cytosol] + Nitrite [cytosol] | several | - | (LEKOLBFH_02312 and LEKOLBFH_02313 and LEKOLBFH_02314 and LEKOLBFH_02315) or (LEKOLBFH_04541 and LEKOLBFH_04542 and LEKOLBFH_04543 and LEKOLBFH_04544) | -
Hydrogenase (menaquinone8: 2 protons) (periplasm) | Hydrogen [cytosol] + 2 H+ [cytosol] + Menaquinone 8 [cytosol] -> 2 H+ [periplasm] + Menaquinol 8 [cytosol] | several | - | LEKOLBFH_01219 or (LEKOLBFH_01219 and LEKOLBFH_01220) or (LEKOLBFH_03782 and LEKOLBFH_03785) or (LEKOLBFH_01219 and LEKOLBFH_01220 and LEKOLBFH_01221) or (LEKOLBFH_03782 and LEKOLBFH_03783 and LEKOLBFH_03784 and LEKOLBFH_03785) | -
Quinol monooxygenase (menaquinol 8) | Menaquinol 8 + 2 O2 -> 2 H+ + Menaquinone 8 + 2 Superoxide anion | cytosol | - | LEKOLBFH_03809 | -
L-Lactate dehydrogenase (menaquinone) | L-Lactate + Menaquinone 8 -> Menaquinol 8 + Pyruvate | cytosol | 1.1.2.3 | LEKOLBFH_01594 or (LEKOLBFH_02970 and LEKOLBFH_02971 and LEKOLBFH_02972) | -
Tetrathionate Dehydrogenase menaquinone 8  periplasm | Menaquinol 8 [cytosol] + Tetrathionate [periplasm] -> 2 H+ [periplasm] + Menaquinone 8 [cytosol] + 2 Thiosulfate [periplasm] | several | - | LEKOLBFH_00040 and LEKOLBFH_00041 and LEKOLBFH_00042 | -
NADH dehydrogenase (menaquinone-8 & 0 protons) | H+ + Menaquinone 8 + NADH -> Menaquinol 8 + NAD+ | cytosol | - | LEKOLBFH_00343 or LEKOLBFH_00451 or LEKOLBFH_01505 or LEKOLBFH_01742 or LEKOLBFH_03181 | -
Trimethylamine N-oxide reductase (menaquinol 8) (periplasm) | H+ [periplasm] + Menaquinol 8 [cytosol] + Trimethylamine N-oxide [periplasm] -> H2O [periplasm] + Menaquinone 8 [cytosol] + Trimethylamine [periplasm] | several | - | LEKOLBFH_00980 or (LEKOLBFH_00980 and LEKOLBFH_00981) or (LEKOLBFH_00984 and LEKOLBFH_00985) | -
NADH dehydrogenase (menaquinone-8 & 3 protons) (periplasm) | 4 H+ [cytosol] + Menaquinone 8 [cytosol] + NADH [cytosol] -> 3 H+ [periplasm] + Menaquinol 8 [cytosol] + NAD+ [cytosol] | several | 1.6.5.3 | (LEKOLBFH_01867 and LEKOLBFH_01868 and LEKOLBFH_01870 and LEKOLBFH_01873 and LEKOLBFH_01874 and LEKOLBFH_01876) or (LEKOLBFH_01866 and LEKOLBFH_01867 and LEKOLBFH_01868 and LEKOLBFH_01869 and LEKOLBFH_01870 and LEKOLBFH_01873 and LEKOLBFH_01874 and LEKOLBFH_01875 and LEKOLBFH_01876 and LEKOLBFH_01877 and LEKOLBFH_01878) or (LEKOLBFH_01866 and LEKOLBFH_01867 and LEKOLBFH_01868 and LEKOLBFH_01869 and LEKOLBFH_01870 and LEKOLBFH_01872 and LEKOLBFH_01873 and LEKOLBFH_01874 and LEKOLBFH_01875 and LEKOLBFH_01876 and LEKOLBFH_01877 and LEKOLBFH_01878) or (LEKOLBFH_01867 and LEKOLBFH_01868 and LEKOLBFH_01869 and LEKOLBFH_01870 and LEKOLBFH_01872 and LEKOLBFH_01873 and LEKOLBFH_01874 and LEKOLBFH_01875 and LEKOLBFH_01876 and LEKOLBFH_01877 and LEKOLBFH_01878 and LEKOLBFH_01879) or (LEKOLBFH_01866 and LEKOLBFH_01867 and LEKOLBFH_01868 and LEKOLBFH_01869 and LEKOLBFH_01870 and LEKOLBFH_01872 and LEKOLBFH_01873 and LEKOLBFH_01874 and LEKOLBFH_01875 and LEKOLBFH_01876 and LEKOLBFH_01877 and LEKOLBFH_01878 and LEKOLBFH_01879) | -
Trithionate Reductase | Menaquinol 8 [cytosol] + Trithionate [periplasm] -> 4 H+ [cytosol] + Menaquinone 8 [cytosol] + Sulfite [periplasm] + Thiosulfate [periplasm] | several | - | LEKOLBFH_00040 and LEKOLBFH_00041 and LEKOLBFH_00042 | -
NADPH Quinone Reductase (Menaquinone-8) | H+ + Menaquinone 8 + NADPH -> Menaquinol 8 + NADP+ | cytosol | - | LEKOLBFH_03808 | -
Thiosulfate Dehydrogenase Demethylmenaquinol 8  periplasm | 2-Demethylmenaquinol 8 [cytosol] + 2 H+ [periplasm] + Thiosulfate [periplasm] -> 2-Demethylmenaquinone 8 [cytosol] + Hydrogen sulfide [periplasm] + 2 H+ [cytosol] + Sulfite [periplasm] | several | - | LEKOLBFH_02451 and LEKOLBFH_02452 and LEKOLBFH_02453 | -
Glycerol-3-phosphate dehydrogenase (demethylmenaquinone-8) | 2-Demethylmenaquinone 8 + Glycerol 3-phosphate -> 2-Demethylmenaquinol 8 + Dihydroxyacetone phosphate | cytosol | 1.1.99.5 | LEKOLBFH_01907 and LEKOLBFH_01908 and LEKOLBFH_01909 | -
Dimethyl sulfoxide reductase (Demethylmenaquinol 8) (periplasm) | 2-Demethylmenaquinol 8 [cytosol] + Dimethyl sulfoxide [periplasm] -> 2-Demethylmenaquinone 8 [cytosol] + Dimethyl sulfide [periplasm] + H2O [periplasm] | several | - | LEKOLBFH_00036 or LEKOLBFH_00980 or (LEKOLBFH_00980 and LEKOLBFH_00981) or (LEKOLBFH_00563 and LEKOLBFH_00565 and LEKOLBFH_02387) | -
Hydrogenase (Demethylmenaquinone-8: 2 protons) (periplasm) | 2-Demethylmenaquinone 8 [cytosol] + Hydrogen [cytosol] + 2 H+ [cytosol] -> 2-Demethylmenaquinol 8 [cytosol] + 2 H+ [periplasm] | several | 1.18.99.1 | LEKOLBFH_01219 or (LEKOLBFH_01219 and LEKOLBFH_01220) or (LEKOLBFH_03782 and LEKOLBFH_03785) or (LEKOLBFH_01219 and LEKOLBFH_01220 and LEKOLBFH_01221) or (LEKOLBFH_03782 and LEKOLBFH_03783 and LEKOLBFH_03784 and LEKOLBFH_03785) | -
Tetrathionate Dehydrogenase Demethylmenaquinol 8 periplasm | 2-Demethylmenaquinol 8 [cytosol] + Tetrathionate [periplasm] -> 2-Demethylmenaquinone 8 [cytosol] + 2 H+ [periplasm] + 2 Thiosulfate [periplasm] | several | - | LEKOLBFH_00040 and LEKOLBFH_00041 and LEKOLBFH_00042 | -
NADH dehydrogenase (demethylmenaquinone-8 & 3 protons) (periplasm) | 2-Demethylmenaquinone 8 [cytosol] + 4 H+ [cytosol] + NADH [cytosol] -> 2-Demethylmenaquinol 8 [cytosol] + 3 H+ [periplasm] + NAD+ [cytosol] | several | 1.6.5.3 | (LEKOLBFH_01867 and LEKOLBFH_01868 and LEKOLBFH_01870 and LEKOLBFH_01873 and LEKOLBFH_01874 and LEKOLBFH_01876) or (LEKOLBFH_01866 and LEKOLBFH_01867 and LEKOLBFH_01868 and LEKOLBFH_01869 and LEKOLBFH_01870 and LEKOLBFH_01873 and LEKOLBFH_01874 and LEKOLBFH_01875 and LEKOLBFH_01876 and LEKOLBFH_01877 and LEKOLBFH_01878) or (LEKOLBFH_01866 and LEKOLBFH_01867 and LEKOLBFH_01868 and LEKOLBFH_01869 and LEKOLBFH_01870 and LEKOLBFH_01872 and LEKOLBFH_01873 and LEKOLBFH_01874 and LEKOLBFH_01875 and LEKOLBFH_01876 and LEKOLBFH_01877 and LEKOLBFH_01878) or (LEKOLBFH_01867 and LEKOLBFH_01868 and LEKOLBFH_01869 and LEKOLBFH_01870 and LEKOLBFH_01872 and LEKOLBFH_01873 and LEKOLBFH_01874 and LEKOLBFH_01875 and LEKOLBFH_01876 and LEKOLBFH_01877 and LEKOLBFH_01878 and LEKOLBFH_01879) or (LEKOLBFH_01866 and LEKOLBFH_01867 and LEKOLBFH_01868 and LEKOLBFH_01869 and LEKOLBFH_01870 and LEKOLBFH_01872 and LEKOLBFH_01873 and LEKOLBFH_01874 and LEKOLBFH_01875 and LEKOLBFH_01876 and LEKOLBFH_01877 and LEKOLBFH_01878 and LEKOLBFH_01879) | -
Trimethylamine N-oxide reductase (demethylmenaquinol 8) (periplasm) | 2-Demethylmenaquinol 8 [cytosol] + H+ [periplasm] + Trimethylamine N-oxide [periplasm] -> 2-Demethylmenaquinone 8 [cytosol] + H2O [periplasm] + Trimethylamine [periplasm] | several | - | LEKOLBFH_00980 or (LEKOLBFH_00980 and LEKOLBFH_00981) or (LEKOLBFH_00984 and LEKOLBFH_00985) | -
NADH dehydrogenase (demethylmenaquinone-8 & 0 protons) | 2-Demethylmenaquinone 8 + H+ + NADH -> 2-Demethylmenaquinol 8 + NAD+ | cytosol | - | LEKOLBFH_00343 or LEKOLBFH_00451 or LEKOLBFH_01505 or LEKOLBFH_01742 or LEKOLBFH_03181 | -
NADPH Quinone Reductase (2-Demethylmenaquinone-8) | 2-Demethylmenaquinone 8 + H+ + NADPH -> 2-Demethylmenaquinol 8 + NADP+ | cytosol | - | LEKOLBFH_03808 | -
Thiosulfate Dehydrogenase ubiquinone 8  periplasm | 2 H+ [periplasm] + Ubiquinol-8 [cytosol] + Thiosulfate [periplasm] -> Hydrogen sulfide [periplasm] + 2 H+ [cytosol] + Ubiquinone-8 [cytosol] + Sulfite [periplasm] | several | - | LEKOLBFH_02451 and LEKOLBFH_02452 and LEKOLBFH_02453 | -
NAD(P) transhydrogenase (periplasm) | 2 H+ [periplasm] + NADH [cytosol] + NADP+ [cytosol] -> 2 H+ [cytosol] + NAD+ [cytosol] + NADPH [cytosol] | several | 1.6.1.1 | LEKOLBFH_02406 and LEKOLBFH_02407 | -
Thioredoxin reductase (NADPH) | H+ + NADPH + Oxidized thioredoxin -> NADP+ + Reduced thioredoxin | cytosol | 1.6.4.5, 1.8.1.9 | LEKOLBFH_00456 or LEKOLBFH_01018 or LEKOLBFH_03432 or (LEKOLBFH_00572 and LEKOLBFH_03432) or (LEKOLBFH_00572 and LEKOLBFH_04610) | -
Trithionate Reductase | Ubiquinol-8 [cytosol] + Trithionate [extracellular space] -> 4 H+ [cytosol] + Ubiquinone-8 [cytosol] + Sulfite [extracellular space] + Thiosulfate [extracellular space] | several | - | LEKOLBFH_00040 and LEKOLBFH_00041 and LEKOLBFH_00042 | -
Crotonobetainyl-CoA: carnitine CoA transferase | L-Carnitine + Crotonobetainyl-CoA <-> L-Carnitinyl-CoA + Crotonobetaine | cytosol | 2.8.3.21 | LEKOLBFH_03190 | -
Carnityl-CoA dehydratse | L-Carnitinyl-CoA <-> Crotonobetainyl-CoA + H2O | cytosol | 4.2.1.149 | LEKOLBFH_03192 | -

Subsystem: Oxidative Phosphorylation